BP (cumbof/muODE): L-leucine degradation IV (Stickland reaction)
Organism: an organism or community that the file does not name
3 reactions and 1 gene.

reaction | equation | compartment | EC | gene rule | PMID
rxn00806_c0: L-Leucine:2-oxoglutarate aminotransferase | 2-Oxoglutarate + L-Leucine ⇌ L-Glutamate + 4MOP | cytosol | 2.6.1.42 | ABXX02000003_1_161 | -
rxn00903_c0: L-Valine:2-oxoglutarate aminotransferase | 2-Oxoglutarate + L-Valine ⇌ L-Glutamate + 3-Methyl-2-oxobutanoate | cytosol | 2.6.1.42 | ABXX02000003_1_161 | -
rxn01575_c0: L-Isoleucine:2-oxoglutarate aminotransferase | 2-Oxoglutarate + L-Isoleucine ⇌ L-Glutamate + 3MOP | cytosol | 2.6.1.42 | ABXX02000003_1_161 | -